De Novo Triacylglycerol Biosynthesis TG(18:0/22:4(7Z,10Z,13Z,16Z)/18:2(9Z,12Z)) (SMP0018683, PW019558)

Organism: Homo sapiens
Category: Metabolite Pathway / Metabolic

Summary
A triglyceride (TG, triacylglycerol, TAG, or triacylglyceride) is an ester derived from glycerol and three fatty acids. Triglycerides are the main constituents of body fat in humans and other animals, as well as vegetable fat. They are also present in the blood to enable the bidirectional transference of adipose fat and blood glucose from the liver, and are a major component of human skin oils. (Wikipedia) De novo biosynthesis of triglycerides is also known as the phosphatidic acid pathway, and it is mainly associated with the liver and adipose tissue. All membrane-localized enzymes are coloured dark green in the image. First, dihydroxyacetone phosphate (or glycerone phosphate) from glycolysis is used by the cytosolic enzyme glycerol-3-phosphate dehydrogenase [NAD(+)] to synthesize sn-glycerol 3-phosphate. Second, the mitochondrial outer membrane enzyme glycerol-3-phosphate acyltransferase esterifies an acyl-group to the sn-1 position of sn-glycerol 3-phosphate to form 1-acyl-sn-glycerol 3-phosphate (lysophosphatidic acid or LPA). The next three steps are localized to the endoplasmic reticulum membrane. The enzyme 1-acyl-sn-glycerol-3-phosphate acyltransferase converts LPA into phosphatidic acid (1,2-diacyl-sn-glycerol 3-phosphate) by esterifying an acyl-group to the sn-2 position of the glycerol backbone. Next, magnesium-dependent phosphatidate phosphatase catalyzes the conversion of phosphatidic acid into diacylglycerol. Last, the enzyme diacylglycerol O-acyltransferase synthesizes triacylglycerol from diacylglycerol and a fatty acyl-CoA.

Proteins
Glycerol-3-phosphate acyltransferase 1, mitochondrial (GPAM, Q9HCL2); Glycerol-3-phosphate dehydrogenase [NAD(+)], cytoplasmic (GPD1, P21695); 1-acyl-sn-glycerol-3-phosphate acyltransferase alpha (AGPAT1, Q99943); Diacylglycerol O-acyltransferase 1 (DGAT1, O75907); Phosphatidate phosphatase LPIN1 (LPIN1, Q14693)

Metabolites
Adrenoyl-CoA; Coenzyme A; DG(18:0/22:4(7Z,10Z,13Z,16Z)/0:0); Dihydroxyacetone phosphate; Glycerol 3-phosphate; Hydrogen Ion; LPA(18:0/0:0); Linoleoyl-CoA; NAD; NADH; PA(18:0/22:4(7Z,10Z,13Z,16Z)); Phosphate; Stearoyl-CoA; TG(18:0/22:4(7Z,10Z,13Z,16Z)/18:2(9Z,12Z)); Water

Reactions and transport
1. NADH + Dihydroxyacetone phosphate + Hydrogen Ion => NAD + Glycerol 3-phosphate; catalyst: Glycerol-3-phosphate dehydrogenase [NAD(+)], cytoplasmic (GPD1)
2. Stearoyl-CoA + Glycerol 3-phosphate => Coenzyme A + LPA(18:0/0:0); catalyst: Glycerol-3-phosphate acyltransferase 1, mitochondrial (GPAM)
3. LPA(18:0/0:0) + Adrenoyl-CoA => Coenzyme A + PA(18:0/22:4(7Z,10Z,13Z,16Z)); catalyst: 1-acyl-sn-glycerol-3-phosphate acyltransferase alpha (AGPAT1)
4. Water + PA(18:0/22:4(7Z,10Z,13Z,16Z)) => DG(18:0/22:4(7Z,10Z,13Z,16Z)/0:0) + Phosphate; catalyst: Phosphatidate phosphatase LPIN1 (LPIN1)
5. Linoleoyl-CoA + DG(18:0/22:4(7Z,10Z,13Z,16Z)/0:0) => Coenzyme A + TG(18:0/22:4(7Z,10Z,13Z,16Z)/18:2(9Z,12Z)); catalyst: Diacylglycerol O-acyltransferase 1 (DGAT1)

Linked pathways
Glycolysis via Dihydroxyacetone phosphate

References
PMID 18238778, PMID 21873652, PMID 16214399, PMID 8944226, PMID 24549054, PMID 7772607, PMID 14702039, PMID 17974005